D-Glutamine and D-glutamate metabolism in Ligilactobacillus animalis
Subsystem of Lactobacillus animalis strain P38 (Tjmoutinho/Lactobacillus), a genome-scale metabolic model of Ligilactobacillus animalis. It holds 3 reactions and 3 genes.
The model file names no subsystems; reactions are grouped by the subsystem or pathway that their identifiers have in BiGG, VMH, KEGG or MetaCyc, so a group may be only a fragment of its pathway.

1. glutamate racemase, EC 5.1.1.3
   L-Glutamate <=> D-Glutamate  (cytosol)
   Genes: 1605_._14_._peg_._1135 or 1605_._14_._peg_._1003

2. UDP-N-acetylmuramoyl-L-alanine:D-glutamate ligase(ADP-forming), EC 6.3.2.9
   ATP + D-Glutamate + UDP-N-acetylmuramoyl-L-alanine => ADP + Phosphate + H+ + UDP-N-acetylmuramoyl-L-alanyl-D-glutamate  (cytosol)
   Genes: 1605_._14_._peg_._794

3. UDP-N-acetylmuramate:L-alanine ligase (ADP-forming), EC 6.3.2.8
   ATP + L-Alanine + UDP-MurNAc => ADP + Phosphate + H+ + UDP-N-acetylmuramoyl-L-alanine  (cytosol)

Genes: 1605_._14_._peg_._794, 1605_._14_._peg_._1135, 1605_._14_._peg_._1003